Baa15703 (hariszaf/metabolic_toy_model): Histidine metabolism
Organism: Bifidobacterium adolescentis ATCC 15703
9 reactions and 9 genes.
The model file names no subsystems; reactions are grouped by the subsystem or pathway that their identifiers have in BiGG, VMH, KEGG or MetaCyc, so a group may be only a fragment of its pathway.

- 2-Oxoglutarate + L-histidinol-phosphate ⇌ L-Glutamate + imidazole acetol-phosphate in the cytosol. 5-Amino-2-oxopentanoate:2-oxoglutarate aminotransferase (EC 2.6.1.9), encoded by ENSB:OpYGHDfyiyzzryd.
- ATP + PRPP → PPi + H+ + Phosphoribosyl-ATP in the cytosol. 1-(5-phospho-D-ribosyl)-ATP:diphosphate phospho-alpha-D-ribosyl-transferase (EC 2.4.2.17), encoded by ENSB:zZ6MD0w1m9BXOtN.
- H2O + Phosphoribosyl-ATP → PPi + 2 H+ + Phosphoribosyl-AMP in the cytosol. Phosphoribosyl-ATP pyrophosphohydrolase (EC 3.6.1.31), encoded by ENSB:eqNJiQhLzWw_gi_.
- H2O + Phosphoribosyl-AMP ⇌ phosphoribosylformiminoaicar-phosphate in the cytosol. 1-(5-phospho-D-ribosyl)-AMP 1,6-hydrolase (EC 3.5.4.19), encoded by ENSB:cR_zUtYiJo2RVC1.
- H+ + phosphoribosylformiminoaicar-phosphate ⇌ phosphoribulosylformimino-AICAR-phosphate in the cytosol. N-(5'-Phospho-D-ribosylformimino)-5-amino-1- (5''-phospho-D-ribosyl)-4-imidazolecarboxamide ketol-isomerase (EC 5.3.1.16), encoded by ENSB:FeOD9gL4K8tH4c9.
- L-Glutamine + phosphoribulosylformimino-AICAR-phosphate → L-Glutamate + 2 H+ + D-erythro-imidazol-glycerol-phosphate + AICAR in the cytosol. Imidazole-glycerol-3-phosphate synthase (EC 2.4.2.-, 4.1.3.-, 4.3.2.10), encoded by ENSB:nDCeL1LSNYIYgFY or ENSB:E3VDHLk-Q1Iy76m.
- D-erythro-imidazol-glycerol-phosphate → H2O + imidazole acetol-phosphate in the cytosol. D-erythro-1-(Imidazol-4-yl)glycerol 3-phosphate hydro-lyase (EC 4.2.1.19), encoded by ENSB:-yiqxO67Vi5EUmn.
- NAD + L-Histidinol ⇌ NADH + H+ + L-Histidinal in the cytosol. L-Histidinol:NAD+ oxidoreductase (EC 1.1.1.23), encoded by ENSB:YjCbWptKr-w0YQE.
- H2O + NAD + L-Histidinal → NADH + 2 H+ + L-Histidine in the cytosol. L-Histidinal:NAD+ oxidoreductase (EC 1.1.1.23), encoded by ENSB:YjCbWptKr-w0YQE.

Genes: ENSB:OpYGHDfyiyzzryd, ENSB:zZ6MD0w1m9BXOtN, ENSB:YjCbWptKr-w0YQE, ENSB:cR_zUtYiJo2RVC1, ENSB:FeOD9gL4K8tH4c9, ENSB:nDCeL1LSNYIYgFY, ENSB:E3VDHLk-Q1Iy76m, ENSB:eqNJiQhLzWw_gi_, ENSB:-yiqxO67Vi5EUmn